Gut microbiome atlas model msp_0463: Nicotinate and nicotinamide metabolism
Organism: [Clostridium] sp. CAG:167 (metagenomic species pangenome msp_0463)
17 reactions.
The model file names no subsystems; reactions are grouped by the subsystem or pathway that their identifiers have in BiGG, VMH, KEGG or MetaCyc, so a group may be only a fragment of its pathway.

reaction | equation | compartment | EC | gene rule | PMID
rxn00076: NAD+ phosphohydrolase | H2O + NAD => AMP + Nicotinamide ribonucleotide | cytosol | 3.6.1.22, 3.6.1.9 | - | -
rxn00105: ATP:nicotinamide-nucleotide adenylyltransferase | ATP + Nicotinamide ribonucleotide <=> NAD + PPi | cytosol | 2.7.7.1, 2.7.7.18 | - | -
rxn01669: Nicotinamide-D-ribonucleotide amidohydrolase | H2O + Nicotinamide ribonucleotide => NH3 + Nicotinate ribonucleotide | cytosol | 3.5.1.42 | - | -
rxn01265: Nicotinate D-ribonucleotide:pyrophosphate phosphoribosyltransferase | PPi + Nicotinate ribonucleotide <=> H+ + PRPP + Niacin | cytosol | 2.4.2.11 | - | -
rxn02402: Nicotinate-nucleotide:pyrophosphate phosphoribosyltransferase | CO2 + PPi + Nicotinate ribonucleotide <=> 2 H+ + PRPP + Quinolinate | cytosol | 2.4.2.19 | - | -
rxn01647: Nicotinate D-ribonucleoside:orthophosphate ribosyltransferase | Phosphate + Nicotinate D-ribonucleoside <=> Niacin + Ribose 1-phosphate | cytosol | 2.4.2.1 | - | -
rxn01646: N-Ribosylnicotinamide:orthophosphate ribosyltransferase | Phosphate + N-Ribosylnicotinamide <=> Nicotinamide + Ribose 1-phosphate | cytosol | 2.4.2.1 | - | -
rxn00938: Nicotinamide amidohydrolase | H2O + Nicotinamide => NH3 + Niacin | cytosol | 3.5.1.19 | - | -
rxn02155: ATP:nicotinamide-nucleotide adenylyltransferase | ATP + Nicotinate ribonucleotide <=> PPi + Deamido-NAD | cytosol | 2.7.7.1, 2.7.7.18 | - | -
rxn00190: Deamido-NAD+:L-glutamine amido-ligase (AMP-forming) | H2O + ATP + L-Glutamine + Deamido-NAD => NAD + PPi + AMP + L-Glutamate | cytosol | 6.3.5.1 | - | -
rxn02154: Deamino-NAD+ nucleotidohydrolase | H2O + Deamido-NAD => AMP + Nicotinate ribonucleotide | cytosol | 3.6.1.9, 3.6.1.22 | - | -
rxn02400: Nicotinate D-ribonucleotide phosphohydrolase | H2O + Nicotinate ribonucleotide => Phosphate + H+ + Nicotinate D-ribonucleoside | cytosol | 3.1.3.5 | - | -
rxn01670: Nicotinamide ribonucleotide phosphohydrolase | H2O + Nicotinamide ribonucleotide => Phosphate + H+ + N-Ribosylnicotinamide | cytosol | 3.1.3.5 | - | -
rxn00077: ATP:NAD+ 2'-phosphotransferase | ATP + NAD => NADP + ADP | cytosol | 2.7.1.23 | - | -
rxn00338: L-aspartate oxidase | O2 + L-Aspartate => H2O2 + H+ + Iminoaspartate | cytosol | 1.4.3.16 | - | -
rxn02988: quinolinate synthase | Glycerone-phosphate + Iminoaspartate => 2 H2O + Phosphate + H+ + Quinolinate | cytosol | 2.5.1.72 | - | -
rxn02202: 2,3-Dimethylmalate hydro-lyase | 2,3-Dimethylmalate <=> H2O + Dimethylmaleic acid | cytosol | 4.2.1.85 | - | -